Pathway: Nitrogen metabolism - Anaplasma phagocytophilum Dog2
KEGG pathway apd00910
Organism: Anaplasma phagocytophilum Dog2 (Prokaryotes > Bacteria > Alphaproteobacteria > Anaplasma)
Derived from the reference map by orthology, which does not show that the pathway is active here.
Class: Metabolism > Energy metabolism

[Reactions]
Ammonia => L-Glutamine. ATP + L-Glutamate + Ammonia <=> ADP + Orthophosphate + L-Glutamine (R00253, EC 6.3.1.2). Catalysed by glutamine synthetase: YYY_04900, glnA (YYY_05830).
L-Glutamate <=> Ammonia. L-Glutamate + NAD+ + H2O <=> 2-Oxoglutarate + Ammonia + NADH + H+ (R00243, EC 1.4.1.2). Catalysed by glutamate dehydrogenase: YYY_02680.
